211110.3 (emmamglass/PATHGENN): Valine, leucine and isoleucine biosynthesis
Organism: Streptococcus agalactiae NEM316
3 reactions and 3 genes.
The model file names no subsystems; reactions are grouped by the subsystem or pathway that their identifiers have in BiGG, VMH, KEGG or MetaCyc, so a group may be only a fragment of its pathway.
Gene identifiers with a prefix, such as lrn:CMV25_06685, appear to be sequence matches in KEGG and can belong to other species.

1. Valine--Pyruvate Aminotransferase (rxn29946_c), EC 2.6.1.66
   L-Valine + Pyruvate <-> 3-Methyl-2-oxobutanoate + L-Alanine  (cytosol)
   Genes: lrn:CMV25_06685 or sag:SAG1676

2. Acetolactate Synthase (rxn27667_c), EC 2.2.1.6
   Pyruvate + H+ + 2-Oxobutyrate <-> CO2 + 2-Aceto-2-hydroxybutanoate  (cytosol)
   Genes: san:gbs1265

3. (S)-2-acetolactate pyruvate-lyase (carboxylating) (rxn30334_c), EC 2.2.1.6, 4.1.3.18
   2 Pyruvate + H+ -> CO2 + (2S)-2-hydroxy-2-methyl-3-oxobutanoate  (cytosol)
   Genes: san:gbs1265

Genes: lrn:CMV25_06685, sag:SAG1676, san:gbs1265